Citric acid cycle in Salmonella enterica subsp enterica serovar Enteritidis str 648904 3 6
Subsystem of AGORA2 Salmonella enterica subsp enterica serovar Enteritidis str 648904 3 6, a genome-scale metabolic model of Salmonella enterica subsp enterica serovar Enteritidis str 648904 3 6, version 2.01. It holds 23 reactions and 39 genes.

1. aconitase (half-reaction A, Citrate hydro-lyase), EC 4.2.1.3
   Citrate <=> cis-Aconitate + Water  (cytosol)
   Genes: SEEE0436_RS44035 or (SEEE0436_RS32365 and (SEEE0436_RS32365 or WP_000099470.1))

2. aconitase (half-reaction B, Isocitrate hydro-lyase), EC 4.2.1.3
   cis-Aconitate + Water <=> Isocitrate  (cytosol)
   Genes: SEEE0436_RS44035 or ((WP_000099470.1 or SEEE0436_RS32365) and SEEE0436_RS32365)

3. isocitrate dehydrogenase NAD irreversible
   Isocitrate + Nicotinamide adenine dinucleotide => 2-Oxoglutarate + Carbon dioxide + Nicotinamide adenine dinucleotide - reduced  (cytosol)

4. 2-oxoglutarate dehydrogenase, EC 1.2.4.2
   2-Oxoglutarate + proton + Thiamine diphosphate => 3-Carboxy-1-hydroxypropyl-ThPP + Carbon dioxide  (cytosol)
   Genes: 984227.3.3950_13.peg or 984227.3.538_12.peg or 984227.3.539_12.peg or 984227.3.540_11.peg

5. 3-Carboxy-1-hydroxypropyl-ThPP:lipoamide, EC 1.2.4.2
   3-Carboxy-1-hydroxypropyl-ThPP + lipoamide <=> S-Succinyldihydrolipoamide + Thiamine diphosphate  (cytosol)
   Genes: 984227.3.3950_13.peg or 984227.3.538_12.peg or 984227.3.539_12.peg or 984227.3.540_11.peg

6. Isocitrate Dehydrogenase (NADP), EC 1.1.1.42
   Isocitrate + Nicotinamide adenine dinucleotide phosphate => 2-Oxoglutarate + Carbon dioxide + Nicotinamide adenine dinucleotide phosphate - reduced  (cytosol)
   Genes: 984227.3.152_7.peg

7. Isocitrate lyase, EC 4.1.3.1
   Isocitrate => glyoxylate + Succinate  (cytosol)
   Genes: 984227.3.1438_41.peg

8. succinate dehydrogenase
   Flavin adenine dinucleotide oxidized + Succinate => Flavin adenine dinucleotide reduced + Fumarate  (cytosol)

9. fumarate reductase, EC 1.3.99.1
   Fumarate + Menaquinol 8 => Menaquinone 8 + Succinate  (cytosol)
   Genes: 984227.3.2539_24.peg or 984227.3.2540_26.peg

10. succinate dehydrogenase (irreversible) (menaquinone8)
   Menaquinone 8 + Succinate => Fumarate + Menaquinol 8  (cytosol)
   Genes: 984227.3.3213_33.peg or 984227.3.3214_29.peg

11. fumarate reductase, EC 1.3.99.1
   2-Demethylmenaquinol 8 + Fumarate => 2-Demethylmenaquinone 8 + Succinate  (cytosol)
   Genes: 984227.3.2539_24.peg or 984227.3.2540_26.peg

12. succinate dehydrogenase (irreversible), EC 1.3.5.2
   Ubiquinone-8 + Succinate => Fumarate + Ubiquinol-8  (cytosol)
   Genes: 984227.3.3213_33.peg or 984227.3.3214_29.peg

13. fumarate reductase, EC 1.3.99.1
   Fumarate + Ubiquinol-8 => Ubiquinone-8 + Succinate  (cytosol)

14. succinyl-CoA synthetase (ADP-forming), EC 6.2.1.5
   ATP + Coenzyme A + Succinate <=> ADP + hydrogenphosphate + Succinyl-CoA  (cytosol)
   Genes: 984227.3.536_20.peg or 984227.3.537_21.peg

15. succinyl-CoA:enzyme N6-(dihydrolipoyl)lysine S-succinyltransferase, irreversible
   dihydrolipoamide + Succinyl-CoA => S-Succinyldihydrolipoamide + Coenzyme A  (cytosol)
   Genes: 984227.3.3950_13.peg or 984227.3.538_12.peg or 984227.3.539_12.peg or 984227.3.540_11.peg

16. Fumarase, EC 4.2.1.2
   Fumarate + Water <=> L-malate  (cytosol)
   Genes: 984227.3.2554_36.peg or 984227.3.2581_35.peg or 984227.3.3761_34.peg or 984227.3.3762_36.peg

17. Malate Dehydrogenase, EC 1.1.1.299, 1.1.1.37
   L-malate + Nicotinamide adenine dinucleotide <=> proton + Nicotinamide adenine dinucleotide - reduced + Oxaloacetate  (cytosol)
   Genes: 984227.3.598_38.peg

18. ITP oxaloacetate carboxy lyase adding ITP phosphoenolpyruvate forming, irreversible
   ITP(3-) + Oxaloacetate => Carbon dioxide + IDP(3-) + Phosphoenolpyruvate  (cytosol)
   Genes: SEEE0436_RS41795 or WP_001575134.1

19. Oxaloacetate synthase, reversible, EC 2.3.3.1, 2.3.3.3, 4.1.3.7
   Citrate + Coenzyme A + proton <=> Acetyl-CoA + Water + Oxaloacetate  (cytosol)
   Genes: 984227.3.3215.peg

20. phosphoenolpyruvate carboxykinase, EC 4.1.1.49
   ATP + Oxaloacetate => ADP + Carbon dioxide + Phosphoenolpyruvate  (cytosol)
   Genes: SEEE0436_RS46725

21. malic enzyme (NAD), EC 1.1.1.38
   L-malate + Nicotinamide adenine dinucleotide => Carbon dioxide + Nicotinamide adenine dinucleotide - reduced + Pyruvate  (cytosol)
   Genes: SEEE0436_RS39450 or WP_000447951.1

22. Citrate Lyase, EC 4.1.3.6
   Citrate => Acetate + Oxaloacetate  (cytosol)
   Genes: (SEEE0436_RS26920 or SEEE0436_RS45035) or (SEEE0436_RS45040 or SEEE0436_RS26925) or (SEEE0436_RS45030 or SEEE0436_RS26915)

23. succinate dehyrdogenase, EC 1.3.99.1
   Flavin adenine dinucleotide reduced + Ubiquinone-8 <=> Flavin adenine dinucleotide oxidized + Ubiquinol-8  (cytosol)
   Genes: ((SEEE0436_RS37420 or SEEE0436_RS40600 or WP_000775561.1) and (SEEE0436_RS37425 or SEEE0436_RS40595)) or SEEE0436_RS40610 or SEEE0436_RS40605

Genes: 984227.3.3950_13.peg, 984227.3.538_12.peg, 984227.3.539_12.peg, 984227.3.540_11.peg, SEEE0436_RS44035, SEEE0436_RS32365, WP_000099470.1, SEEE0436_RS26920, SEEE0436_RS45035, SEEE0436_RS45040, SEEE0436_RS26925, SEEE0436_RS45030, SEEE0436_RS26915, 984227.3.2539_24.peg, 984227.3.2540_26.peg, 984227.3.2554_36.peg, 984227.3.2581_35.peg, 984227.3.3761_34.peg, 984227.3.3762_36.peg, 984227.3.152_7.peg, 984227.3.1438_41.peg, 984227.3.598_38.peg, SEEE0436_RS39450, WP_000447951.1, SEEE0436_RS41795, WP_001575134.1, 984227.3.3215.peg, SEEE0436_RS46725, SEEE0436_RS37420, SEEE0436_RS40600, WP_000775561.1, SEEE0436_RS37425, SEEE0436_RS40595, SEEE0436_RS40610, SEEE0436_RS40605, 984227.3.3213_33.peg, 984227.3.3214_29.peg, 984227.3.536_20.peg, 984227.3.537_21.peg